gapfilled_cpd00034_c0 (C-CoMP-STC/GEM-mit1002): Thiamine metabolism
Organism: an organism or community that the file does not name
7 reactions and 4 genes.
The model file names no subsystems; reactions are grouped by the subsystem or pathway that their identifiers have in BiGG, VMH, KEGG or MetaCyc, so a group may be only a fragment of its pathway.

1. ATP:4-amino-5-hydroxymethyl-2-methylpyrimidine 5-phosphotransferase (rxn02484_c0), EC 2.7.1.49
   ATP + Toxopyrimidine => ADP + H+ + 4-Amino-5-phosphomethyl-2-methylpyrimidine  (cytosol)
   Genes: 91

2. ATP:4-amino-2-methyl-5-phosphomethylpyrimidine phosphotransferase (rxn03108_c0), EC 2.7.4.7
   ATP + H+ + 4-Amino-5-phosphomethyl-2-methylpyrimidine => ADP + 4-Amino-2-methyl-5-diphosphomethylpyrimidine  (cytosol)
   Genes: 91

3. 2-methyl-4-amino-5-hydroxymethylpyrimidine-diphosphate:4-methyl-5-(2-phosphoethyl)-thiazole 2-methyl-4-aminopyridine-5-methenyltransferase (rxn02305_c0), EC 2.5.1.3
   4-Methyl-5--2-phosphoethyl-thiazole + 4-Amino-2-methyl-5-diphosphomethylpyrimidine => PPi + Thiamine phosphate  (cytosol)
   Genes: 91

4. ATP:thiamin-phosphate phosphotransferase (rxn00438_c0), EC 2.7.4.16
   ATP + H+ + Thiamine phosphate => ADP + TPP  (cytosol)
   Genes: 2605

5. thiamine-phosphate diphosphorylase (rxn23042_c0), EC 2.5.1.3
   2 H+ + 4-Amino-2-methyl-5-diphosphomethylpyrimidine + 2-(2-Carboxy-4-methylthiazol-5-yl)ethyl phosphate => CO2 + PPi + Thiamine phosphate  (cytosol)
   Genes: 91

6. thiC (gene name) (rxn20643_c0), EC 4.1.99.17
   S-Adenosyl-L-methionine + AIR <=> Formate + L-Methionine + H+ + CO + 4-Amino-5-phosphomethyl-2-methylpyrimidine + 5'-Deoxyadenosine  (cytosol)
   Genes: 92

7. 1-Deoxy-D-xylulose-5-phosphate pyruvate-lyase (carboxylating) (rxn03909_c0), EC 2.2.1.7
   Pyruvate + H+ + Glyceraldehyde3-phosphate => CO2 + 1-deoxy-D-xylulose5-phosphate  (cytosol)
   Genes: 2603